One subsystem of AGORA2 Veillonella parvula ATCC 17745, a genome-scale metabolic model of Veillonella parvula ATCC 17745, version 2.01: 19 reactions and 4 genes.

reaction | equation | compartment | EC | gene rule | PMID
alpha-amino acid:NAD+ oxidoreductase (deaminating) | alpha-Amino acid + H2O + NAD+ <-> 2-Oxocarboxylate + NADH + Ammonium | cytosol | - | WP_004693807.1 | -
Hydrolysis of L-alanyl-L-aspartate | L-alanyl-L-aspartate + H2O <-> L-alanine + L-aspartate | cytosol | 3.4.11.23 | HMPREF1035_RS06010 or HMPREF1035_RS07620 or HMPREF1035_RS02715 | -
Hydrolysis of L-alanyl-L-glutamine | L-alanyl-L-glutamine + H2O <-> L-alanine + L-glutamine | cytosol | 3.4.11.23 | HMPREF1035_RS06010 or HMPREF1035_RS07620 or HMPREF1035_RS02715 | -
Hydrolysis of L-alanyl-L-glutamate | L-alanyl-L-glutamate + H2O <-> L-alanine + L-glutamate | cytosol | 3.4.11.23 | HMPREF1035_RS06010 or HMPREF1035_RS07620 or HMPREF1035_RS02715 | -
Hydrolysis of L-alanylglycine | L-alanylglycine + H2O <-> L-alanine + Glycine | cytosol | 3.4.11.23 | HMPREF1035_RS06010 or HMPREF1035_RS07620 or HMPREF1035_RS02715 | -
Hydrolysis of L-alanyl-L-histidine | L-alanyl-L-histidine + H2O <-> L-alanine + L-histidine | cytosol | 3.4.11.23 | HMPREF1035_RS06010 or HMPREF1035_RS07620 or HMPREF1035_RS02715 | -
Hydrolysis of L-alanyl-L-leucine | L-alanyl-L-leucine + H2O <-> L-alanine + L-leucine | cytosol | 3.4.11.23 | HMPREF1035_RS06010 or HMPREF1035_RS07620 or HMPREF1035_RS02715 | -
Hydrolysis of L-alanyl-L-threonine | L-alanyl-L-threonine + H2O <-> L-alanine + L-threonine | cytosol | 3.4.11.23 | HMPREF1035_RS06010 or HMPREF1035_RS07620 or HMPREF1035_RS02715 | -
Hydrolysis of L-methionyl-L-alanine | H2O + L-methionyl-L-alanine <-> L-alanine + L-methionine | cytosol | 3.4.11.23 | HMPREF1035_RS06010 or HMPREF1035_RS07620 or HMPREF1035_RS02715 | -
Hydrolysis of Glycyl-L-methionine | Glycyl-L-methionine + H2O <-> Glycine + L-methionine | cytosol | 3.4.11.23 | HMPREF1035_RS06010 or HMPREF1035_RS07620 or HMPREF1035_RS02715 | -
Hydrolysis of Glycyl-L-asparagine | Glycyl-L-asparagine + H2O <-> L-asparagine + Glycine | cytosol | 3.4.11.23 | HMPREF1035_RS06010 or HMPREF1035_RS07620 or HMPREF1035_RS02715 | -
Hydrolysis of Glycyl-L-aspartate | Glycyl-L-aspartate + H2O <-> L-aspartate + Glycine | cytosol | 3.4.11.23 | HMPREF1035_RS06010 or HMPREF1035_RS07620 or HMPREF1035_RS02715 | -
Hydrolysis of Glycyl-L-glutamine | Glycyl-L-glutamine + H2O <-> L-glutamine + Glycine | cytosol | 3.4.11.23 | HMPREF1035_RS06010 or HMPREF1035_RS07620 or HMPREF1035_RS02715 | -
Hydrolysis of Glycyl-L-glutamate | Glycyl-L-glutamate + H2O <-> L-glutamate + Glycine | cytosol | 3.4.11.23 | HMPREF1035_RS06010 or HMPREF1035_RS07620 or HMPREF1035_RS02715 | -
Hydrolysis of Glycylleucine | Glycylleucine + H2O <-> Glycine + L-leucine | cytosol | 3.4.11.2 | HMPREF1035_RS06010 or HMPREF1035_RS07620 or HMPREF1035_RS02715 | -
Hydrolysis of Glycylphenylalanine | Glycylphenylalanine + H2O <-> Glycine + L-phenylalanine | cytosol | 3.4.11.2 | HMPREF1035_RS06010 or HMPREF1035_RS07620 or HMPREF1035_RS02715 | -
Hydrolysis of Prolylglycine | Glycylproline + H2O <-> Glycine + L-proline | cytosol | 3.4.13.18 | HMPREF1035_RS06010 or HMPREF1035_RS07620 or HMPREF1035_RS02715 | -
Hydrolysis of Glycyl-L-tyrosine | Glycyl-L-tyrosine + H2O <-> Glycine + L-tyrosine | cytosol | 3.4.11.23 | HMPREF1035_RS06010 or HMPREF1035_RS07620 or HMPREF1035_RS02715 | -
Gly-Cys aminopeptidase | Gly-Cys + H2O -> L-cysteine + Glycine | cytosol | - | HMPREF1035_RS06010 or HMPREF1035_RS07620 or HMPREF1035_RS02715 | -

Subsystem: Peptide metabolism